# Folate transport and metabolism - Saccharolobus solfataricus SARC-B
KEGG pathway ssol04981
Organism: Saccharolobus solfataricus SARC-B (Prokaryotes > Archaea > Thermoproteota > Saccharolobus)
Derived from the reference map by orthology, which does not show that the pathway is active here.
Class: Organismal Systems > Digestive system

[Genes]
- SULB_1481: 5-formyltetrahydrofolate cyclo-ligase [K01934; EC 6.3.3.2]
- SULB_1639: serine hydroxymethyltransferase [K00600; EC 2.1.2.1]
